GCA_000828055.2 (dienerlab/2026_strain_course): L-arginine degradation VIII (arginine oxidase pathway)
Organism: an organism or community that the file does not name
4 reactions and 20 genes.

- H+ + 2-Oxo-5-guanidinopentanoate → CO2 + 4-Guanidinobutanal in the cytosol. 2-oxo-5-Guanidinopentanoate carboxy-lyase (EC 4.1.1.75), encoded by CP010523_2_27 or CP010523_2_4292.
- H2O + NAD + 4-Guanidinobutanal ⇌ 2 H+ + NADH + 4-Guanidinobutanoate in the cytosol. 4-Guanidinobutanal:NAD+ 1-oxidoreductase (EC 1.2.1.54), encoded by CP010523_2_1108 or CP010523_2_1277 or CP010523_2_2298 or CP010523_2_2304 or CP010523_2_2598 or CP010523_2_2751 or CP010523_2_2757 or CP010523_2_2806 or CP010523_2_3358 or CP010523_2_3364 or CP010523_2_3783 or CP010523_2_3837 or CP010523_2_4123 or CP010523_2_4450 or CP010523_2_4470 or CP010523_2_4575.
- H2O + 4-Guanidinobutanoate → Urea + GABA in the cytosol. 4-Guanidinobutanoate amidinohydrolase (EC 3.5.3.7), encoded by CP010523_2_1124 or CP010523_2_749.
- H+ + 2-Oxoarginine → CO2 + 4-Guanidinobutanal in the cytosol. Oxoarginine decarboxylase (EC 4.1.1.75), encoded by CP010523_2_27 or CP010523_2_4292.

Genes: CP010523_2_1124, CP010523_2_749, CP010523_2_1108, CP010523_2_1277, CP010523_2_2298, CP010523_2_2304, CP010523_2_2598, CP010523_2_2751, CP010523_2_2757, CP010523_2_2806, CP010523_2_3358, CP010523_2_3364, CP010523_2_3783, CP010523_2_3837, CP010523_2_4123, CP010523_2_4450, CP010523_2_4470, CP010523_2_4575, CP010523_2_27, CP010523_2_4292